One subsystem of Path2Models BMID000000140766, a genome-scale metabolic model of Desulfovibrio desulfuricans (strain G20): 42 reactions and 65 genes.
The model assigns no subsystems; reactions are grouped by the KEGG pathway of their KEGG reaction, so a group may be only a fragment of its pathway. Arrows are two-way because the pipeline did not curate directions.

1. GDP-L-fucose:NADP+ 4-oxidoreductase (3,5-epimerizing), EC 1.1.1.271
   H(+) + GDP-4-dehydro-6-deoxy-alpha-D-mannose(2-) + NADPH <=> GDP-beta-L-fucose(2-) + NADP(+)  (intracellular)
   Genes: Dde_0425 or Dde_2900 or MetaCyc_GH1L_361_MONOMER or MetaCyc_GH1L_2582_MONOMER

2. UDP-N-acetylmuramate:NADP+ oxidoreductase, EC 1.1.1.158
   H(+) + UDP-N-acetyl-3-O-(1-carboxylatovinyl)-alpha-D-glucosamine + NADPH <=> NADP(+) + UDP-N-acetyl-alpha-D-muramate  (intracellular)
   Genes: Dde_1044 or MetaCyc_GH1L_905_MONOMER

3. UDP-N-acetylmuramate:NADP+ oxidoreductase, EC 1.1.1.158
   H(+) + NADH(2-) + UDP-N-acetyl-3-O-(1-carboxylatovinyl)-alpha-D-glucosamine <=> UDP-N-acetyl-alpha-D-muramate + NAD(+)  (intracellular)
   Genes: Dde_1044

4. UDP-glucose:NAD+ 6-oxidoreductase, EC 1.1.1.22
   H2O + UDP-D-glucose(2-) + 2 NAD(+) <=> 3 H(+) + 2 NADH(2-) + UDP-alpha-D-glucuronate(3-)  (intracellular)
   Genes: Dde_2042 or MetaCyc_GH1L_1820_MONOMER or MetaCyc_GH1L_2845_MONOMER

5. R06894, EC 1.1.1.-
   H2O + 2 NAD(+) + UDP-N-acetyl-alpha-D-galactosamine <=> 2 H(+) + H(+) + 2 NADH(2-) + UDP-N-2-acetamido-2-deoxy-alpha-D-glucuronate  (intracellular)
   Genes: Dde_3187

6. UDP-glucuronate 4-epimerase, EC 5.1.3.6
   UDP-alpha-D-galacturonate <=> UDP-alpha-D-glucuronate(3-)  (intracellular)
   Genes: Dde_0033

7. UDP-D-glucuronate carboxy-lyase (UDP-D-xylose-forming), EC 4.1.1.35
   H(+) + UDP-alpha-D-glucuronate(3-) <=> CO(2) + UDP-alpha-D-xylose  (intracellular)
   Genes: MetaCyc_GH1L_2729_MONOMER

8. UDP-glucuronate 5'-epimerase, EC 5.1.3.12
   UDP-alpha-D-glucuronate(3-) <=> UDP-L-iduronate(3-)  (intracellular)
   Genes: MetaCyc_GH1L_24_MONOMER

9. GDP-mannose 4,6-hydro-lyase (GDP-4-dehydro-6-deoxy-D-mannose-forming), EC 4.2.1.47
   H2O + GDP-4-dehydro-6-deoxy-alpha-D-mannose(2-) <=> GDP-alpha-D-mannose  (intracellular)
   Genes: Dde_0432 or Dde_2901 or MetaCyc_GH1L_368_MONOMER or MetaCyc_GH1L_2583_MONOMER

10. GTP:alpha-D-mannose-1-phosphate guanylyltransferase, EC 2.7.7.13
   H(+) + GTP + alpha-D-mannose 1-phosphate(2-) <=> diphosphate(3-) + GDP-alpha-D-mannose  (intracellular)
   Genes: Dde_2931 or MetaCyc_GH1L_2606_MONOMER

11. GDP:D-mannose-1-phosphate guanylyltransferase, EC 2.7.7.22
   H(+) + GDP-alpha-D-mannose + phosphate <=> H(+) + GDP(2-) + alpha-D-mannose 1-phosphate(2-)  (intracellular)
   Genes: Dde_2931

12. D-mannose 6-phosphate 1,6-phosphomutase, EC 5.4.2.8
   alpha-D-mannose 1-phosphate(2-) <=> D-mannopyranose 6-phosphate(2-)  (intracellular)
   Genes: Dde_2945 or MetaCyc_GH1L_2617_MONOMER

13. Protein-N(pai)-phosphohistidine:sugar N(pai)-phosphotransferase, EC 2.7.1.69
   2 H(+) + D-mannopyranose 6-phosphate(2-) + Protein histidine <=> D-mannopyranose + Protein N(pi)-phospho-L-histidine  (intracellular)
   Genes: Dde_1091 or Dde_1775 or Dde_1776 or Dde_1777

14. ATP:D-mannose 6-phosphotransferase, EC 2.7.1.1, 2.7.1.7
   H(+) + D-mannopyranose 6-phosphate(2-) + ADP <=> D-mannopyranose + ATP  (intracellular)
   Genes: Dde_1091 or Dde_1775 or Dde_1776 or Dde_1777

15. D-mannose-6-phosphate aldose-ketose-isomerase, EC 5.3.1.8
   beta-D-fructofuranose 6-phosphate(2-) <=> D-mannopyranose 6-phosphate(2-)  (intracellular)
   Genes: Dde_2931 or MetaCyc_GH1L_2606_MONOMER

16. UTP:alpha-D-glucose-1-phosphate uridylyltransferase, EC 2.7.7.9
   H(+) + diphosphate(3-) + UDP-D-glucose(2-) <=> H(+) + UTP (3-) + alpha-D-glucose 1-phosphate(2-)  (intracellular)
   Genes: Dde_1315 or Dde_1518 or MetaCyc_GH1L_1134_MONOMER or MetaCyc_GH1L_1322_MONOMER

17. alpha-D-Glucose 1-phosphate 1,6-phosphomutase, EC 5.4.2.10, 5.4.2.2, 5.4.2.5, 5.4.2.6, 5.4.2.8
   alpha-D-glucose 6-phosphate(2-) <=> alpha-D-glucose 1-phosphate(2-)  (intracellular)
   Genes: Dde_1695 or Dde_2945 or MetaCyc_GH1L_2617_MONOMER or MetaCyc_GH1L_1489_MONOMER

18. UDP-glucose:alpha-D-galactose-1-phosphate uridylyltransferase, EC 2.7.7.12
   alpha-D-galactose 1-phosphate(2-) + UDP-D-glucose(2-) <=> alpha-D-glucose 1-phosphate(2-) + UDP-alpha-D-galactose  (intracellular)
   Genes: Dde_3652 or MetaCyc_GH1L_3255_MONOMER

19. CTP:alpha-D-glucose-1-phosphate cytidylyltransferase, EC 2.7.7.33
   H(+) + diphosphate(3-) + CDP-D-glucose(2-) <=> H(+) + CTP(3-) + alpha-D-glucose 1-phosphate(2-)  (intracellular)
   Genes: Dde_3694 or MetaCyc_GH1L_3293_MONOMER

20. CTP:N-acetylneuraminate cytidylyltransferase, EC 2.7.7.43
   H(+) + diphosphate(3-) + CMP-N-acetyl-beta-neuraminate <=> N-acetylneuraminate + CTP(3-)  (intracellular)
   Genes: Dde_3257

21. phosphoenolpyruvate:N-acetyl-D-mannosamine C-(1-carboxyvinyl)transferase (phosphate-hydrolysing, 2-carboxy-2-oxoethyl-forming), EC 2.5.1.56, 4.1.3.19
   H2O + N-acetyl-alpha-D-mannosamine + phosphoenolpyruvate <=> N-acetylneuraminate + phosphate  (intracellular)
   Genes: Dde_0423 or Dde_3256 or Dde_3681

22. CTP:N-glycoloylneuraminate cytidylyltransferase, EC 2.7.7.43
   H(+) + diphosphate(3-) + CMP-N-glycoloyl-beta-neuraminate(2-) <=> N-glycoloylneuraminate + CTP(3-)  (intracellular)
   Genes: Dde_3257

23. ATP:alpha-D-glucose-1-phosphate adenylyltransferase, EC 2.7.7.27
   H(+) + ATP + alpha-D-glucose 1-phosphate(2-) <=> diphosphate(3-) + ADP-D-glucose  (intracellular)

24. UTP:N-acetyl-alpha-D-glucosamine-1-phosphate uridylyltransferase, EC 2.7.7.23
   H(+) + diphosphate(3-) + UDP-N-acetyl-alpha-D-glucosamine(2-) <=> H(+) + UTP (3-) + N-acetyl-alpha-D-glucosamine 1-phosphate(2-)  (intracellular)
   Genes: Dde_0981 or MetaCyc_GH1L_845_MONOMER

25. Acetyl-CoA:D-glucosamine-1-phosphate N-acetyltransferase, EC 2.3.1.157
   H(+) + CoA + N-acetyl-alpha-D-glucosamine 1-phosphate(2-) <=> acetyl-CoA(4-) + alpha-D-glucosamine 1-phosphate(1-)  (intracellular)
   Genes: Dde_0981 or MetaCyc_GH1L_845_MONOMER

26. D-Glucosamine 1-phosphate 1,6-phosphomutase, EC 5.4.2.10, 5.4.2.2
   alpha-D-glucosamine 1-phosphate(1-) <=> 2-ammonio-2-deoxy-D-glucopyranose 6-phosphate(1-)  (intracellular)
   Genes: Dde_1517 or MetaCyc_GH1L_1321_MONOMER

27. L-glutamine:D-fructose-6-phosphate isomerase (deaminating), EC 2.6.1.16
   L-glutamine zwitterion + beta-D-fructofuranose 6-phosphate(2-) <=> 2-ammonio-2-deoxy-D-glucopyranose 6-phosphate(1-) + L-glutamate  (intracellular)
   Genes: Dde_0502 or MetaCyc_GH1L_427_MONOMER

28. D-glucosamine-6-phosphate aminohydrolase (ketol isomerizing), EC 3.5.99.6
   H2O + 2-ammonio-2-deoxy-D-glucopyranose 6-phosphate(1-) <=> NH4(+) + beta-D-fructofuranose 6-phosphate(2-)  (intracellular)
   Genes: Dde_0502

29. alpha-D-Glucose 6-phosphate ketol-isomerase, EC 5.3.1.9
   beta-D-fructofuranose 6-phosphate(2-) <=> alpha-D-glucose 6-phosphate(2-)  (intracellular)
   Genes: Dde_3597

30. ATP:alpha-D-glucose 6-phosphotransferase, EC 2.7.1.1, 2.7.1.2
   H(+) + alpha-D-glucose 6-phosphate(2-) + ADP <=> ATP + alpha-D-glucose  (intracellular)
   Genes: Dde_1461

31. Polyphosphate:D-glucose 6-phosphotransferase, EC 2.7.1.63
   an oligophosphate + alpha-D-glucose <=> an oligophosphate + alpha-D-glucose 6-phosphate(2-)  (intracellular)
   Genes: Dde_1461

32. ATP:D-fructose 6-phosphotransferase, EC 2.7.1.1, 2.7.1.4
   H(+) + ADP + beta-D-fructofuranose 6-phosphate(2-) <=> beta-D-fructofuranose + ATP  (intracellular)
   Genes: Dde_2522

33. UTP:alpha-D-galactose-1-phosphate uridylyltransferase, EC 2.7.7.10
   H(+) + diphosphate(3-) + UDP-alpha-D-galactose <=> H(+) + UTP (3-) + alpha-D-galactose 1-phosphate(2-)  (intracellular)
   Genes: Dde_3652

34. ATP:D-galactose 1-phosphotransferase, EC 2.7.1.6
   H(+) + alpha-D-galactose 1-phosphate(2-) + ADP <=> ATP + D-galactopyranose  (intracellular)
   Genes: Dde_3653

35. UDP-glucose 4-epimerase, EC 5.1.3.2
   UDP-D-glucose(2-) <=> UDP-alpha-D-galactose  (intracellular)
   Genes: Dde_0427 or Dde_2187 or Dde_2888 or Dde_3686 or Dde_3691 or MetaCyc_GH1L_300_MONOMER or MetaCyc_GH1L_363_MONOMER or MetaCyc_GH1L_1958_MONOMER or MetaCyc_GH1L_2572_MONOMER

36. UDP-N-acetyl-D-glucosamine 4-epimerase, EC 5.1.3.2, 5.1.3.7
   UDP-N-acetyl-alpha-D-glucosamine(2-) <=> UDP-N-acetyl-alpha-D-galactosamine  (intracellular)
   Genes: Dde_0358

37. Phosphoenolpyruvate:UDP-N-acetyl-D-glucosamine 1-carboxyvinyl-transferase, EC 2.5.1.7
   UDP-N-acetyl-alpha-D-glucosamine(2-) + phosphoenolpyruvate <=> UDP-N-acetyl-3-O-(1-carboxylatovinyl)-alpha-D-glucosamine + phosphate  (intracellular)
   Genes: Dde_0546 or MetaCyc_GH1L_467_MONOMER

38. chitobiose N-acetylglucosaminohydrolase, EC 3.2.1.52
   N,N'-diacetylchitobiose + H2O <=> 2 N-acetyl-D-glucosamine  (intracellular)
   Genes: Dde_2559

39. CDPglucose 4,6-hydro-lyase, EC 4.2.1.45
   CDP-4-dehydro-6-deoxy-D-glucose(2-) + H2O <=> CDP-D-glucose(2-)  (intracellular)
   Genes: Dde_3695 or MetaCyc_GH1L_3294_MONOMER

40. phosphoenolpyruvate:N-acetyl-D-mannosamine-6-phosphate C-(1-carboxyvinyl)transferase (phosphate-hydrolysing, 2-carboxy-2-oxoethyl-forming), EC 2.5.1.56, 2.5.1.57
   N-acetyl-D-mannosamine-6-phosphate + H2O + phosphoenolpyruvate <=> N-acetylneuraminate-9-phosphate + phosphate  (intracellular)
   Genes: Dde_0423 or Dde_3256 or Dde_3681

41. UDP-N-acetyl-D-glucosamine 2-epimerase, EC 3.2.1.-, 3.2.1.183, 5.1.3.14
   H2O + UDP-N-acetyl-alpha-D-glucosamine(2-) <=> H(+) + UDP + N-acetyl-alpha-D-mannosamine  (intracellular)
   Genes: MetaCyc_GH1L_2910_MONOMER

42. UDP-N-acetyl-D-glucosamine 2-epimerase, EC 5.1.3.14
   UDP-N-acetyl-alpha-D-glucosamine(2-) <=> UDP-N-acetyl-alpha-D-mannosamine  (intracellular)
   Genes: MetaCyc_GH1L_2910_MONOMER

Genes: Dde_3597, Dde_1695, Dde_2945, MetaCyc_GH1L_2617_MONOMER, MetaCyc_GH1L_1489_MONOMER, Dde_1461, Dde_1315, Dde_1518, MetaCyc_GH1L_1134_MONOMER, MetaCyc_GH1L_1322_MONOMER, Dde_2042, MetaCyc_GH1L_1820_MONOMER, MetaCyc_GH1L_2845_MONOMER, Dde_1091, Dde_1775, Dde_1776, Dde_1777, Dde_2522, Dde_2931, MetaCyc_GH1L_2606_MONOMER, Dde_0425, Dde_2900, MetaCyc_GH1L_361_MONOMER, MetaCyc_GH1L_2582_MONOMER, Dde_0432, Dde_2901, MetaCyc_GH1L_368_MONOMER, MetaCyc_GH1L_2583_MONOMER, Dde_0427, Dde_2187, Dde_2888, Dde_3686, Dde_3691, MetaCyc_GH1L_300_MONOMER, MetaCyc_GH1L_363_MONOMER, MetaCyc_GH1L_1958_MONOMER, MetaCyc_GH1L_2572_MONOMER, Dde_3652, MetaCyc_GH1L_3255_MONOMER, Dde_3653, Dde_0502, MetaCyc_GH1L_427_MONOMER, Dde_3694, MetaCyc_GH1L_3293_MONOMER, Dde_0033, Dde_0981, MetaCyc_GH1L_845_MONOMER, Dde_3257, Dde_1517, MetaCyc_GH1L_1321_MONOMER, Dde_0358, Dde_0546, MetaCyc_GH1L_467_MONOMER, Dde_1044, MetaCyc_GH1L_905_MONOMER, Dde_0423, Dde_3256, Dde_3681, Dde_2559, Dde_3695, MetaCyc_GH1L_3294_MONOMER, Dde_3187, MetaCyc_GH1L_2729_MONOMER, MetaCyc_GH1L_2910_MONOMER, MetaCyc_GH1L_24_MONOMER

Subsystem: Amino sugar and nucleotide sugar metabolism